Pyrimidine metabolism in Anaerobutyricum hallii (metagenomic species pangenome msp_0050)
Subsystem of Gut microbiome atlas model msp_0050, a genome-scale metabolic model of Anaerobutyricum hallii (metagenomic species pangenome msp_0050). It holds 52 reactions.
The model file names no subsystems; reactions are grouped by the subsystem or pathway that their identifiers have in BiGG, VMH, KEGG or MetaCyc, so a group may be only a fragment of its pathway.

1. UDPglucose pyrophosphohydrolase, EC 3.6.1.8, 3.6.1.9, 3.6.1.45
   H2O + UDP-glucose → Glucose-1-phosphate + UMP  (cytosol)

2. ATP:nucleoside-phosphate phosphotransferase, EC 2.7.4.4, 2.7.4.14, 2.7.4.22, 2.7.4.-
   ATP + UMP ⇌ ADP + UDP  (cytosol)

3. Uridine 5'-monophosphate phosphohydrolase, EC 3.1.3.5, 3.1.3.5
   H2O + UMP → Phosphate + H+ + Uridine  (cytosol)

4. ATP:uridine 5'-phosphotransferase, EC 2.7.1.48
   ATP + Uridine → ADP + UMP  (cytosol)

5. Orotidine-5'-phosphate carboxy-lyase, EC 4.1.1.23
   H+ + Orotidylic acid ⇌ CO2 + UMP  (cytosol)

6. UTP:uridine 5'-phosphotransferase, EC 2.7.1.48
   UTP + Uridine → UDP + UMP  (cytosol)

7. GTP:uridine 5'-phosphotransferase, EC 2.7.1.48
   GTP + Uridine → GDP + UMP  (cytosol)

8. ITP:uridine 5'-phosphotransferase, EC 2.7.1.48
   ITP + Uridine → IDP + UMP  (cytosol)

9. Uridine:orthophosphate ribosyltransferase, EC 2.4.2.2, 2.4.2.3
   Phosphate + H+ + Uridine ⇌ Uracil + Ribose 1-phosphate  (cytosol)

10. UMP:pyrophosphate phosphoribosyltransferase, EC 2.4.2.9
   Uracil + PRPP → PPi + UMP  (cytosol)

11. deoxyuridine:orthophosphate 2-deoxy-D-ribosyltransferase, EC 2.4.2.1, 2.4.2.4, 2.4.2.23, 2.4.2.2
   Phosphate + H+ + Deoxyuridine ⇌ Uracil + deoxyribose-1-phosphate  (cytosol)

12. Thymidine:orthophosphate deoxyribosyltransferase, EC 2.4.2.4
   Phosphate + H+ + Thymidine ⇌ Thymine + deoxyribose-1-phosphate  (cytosol)

13. Cytidine:orthophosphate alpha-D-ribosyltransferase, EC 2.4.2.2
   Phosphate + H+ + Cytidine ⇌ Cytosine + Ribose 1-phosphate  (cytosol)

14. Cytidine-5'-monophosphate phosphoribo(deoxyribo)hydrolase, EC 3.2.2.10
   H2O + CMP ⇌ ribose-5-phosphate + Cytosine  (cytosol)

15. dGTP:uridine 5'-phosphotransferase, EC 2.7.1.48
   dGTP + Uridine → UMP + dGDP  (cytosol)

16. dUTP:uridine 5'-phosphotransferase, EC 2.7.1.48
   Uridine + dUTP → UMP + dUDP  (cytosol)

17. ATP:dTMP phosphotransferase, EC 2.7.4.4, 2.7.4.9
   ATP + dUMP ⇌ ADP + dUDP  (cytosol)

18. Cytidine-5'-monophosphate phosphohydrolase, EC 3.1.3.5, 3.1.3.5
   H2O + CMP → Phosphate + H+ + Cytidine  (cytosol)

19. ATP:cytidine 5'-phosphotransferase, EC 2.7.1.48
   ATP + Cytidine → ADP + CMP  (cytosol)

20. UTP:cytidine 5'-phosphotransferase, EC 2.7.1.48
   UTP + Cytidine → UDP + CMP  (cytosol)

21. GTP:cytidine 5'-phosphotransferase, EC 2.7.1.48
   GTP + Cytidine → GDP + CMP  (cytosol)

22. ITP:cytidine 5'-phosphotransferase, EC 2.7.1.48
   ITP + Cytidine → CMP + IDP  (cytosol)

23. Cytidine aminohydrolase, EC 3.5.4.5
   H2O + H+ + Cytidine → NH3 + Uridine  (cytosol)

24. dGTP:cytidine 5'-phosphotransferase, EC 2.7.1.48
   dGTP + Cytidine → CMP + dGDP  (cytosol)

25. dUTP:cytidine 5'-phosphotransferase, EC 2.7.1.48
   dUTP + Cytidine → CMP + dUDP  (cytosol)

26. ATP:CMP phosphotransferase, EC 2.7.4.14
   ATP + CMP ⇌ ADP + CDP  (cytosol)

27. Carbon-dioxide:L-glutamine amido-ligase (ADP-forming,, EC 6.3.5.5
   H2O + 2 ATP + L-Glutamine + H2CO3 → 2 ADP + Phosphate + L-Glutamate + H+ + Carbamoylphosphate  (cytosol)

28. Carbamoyl-phosphate:L-aspartate carbamoyltransferase, EC 2.1.3.2
   L-Aspartate + Carbamoylphosphate → Phosphate + 2 H+ + N-Carbamoyl-L-aspartate  (cytosol)

29. (S)-Dihydroorotate amidohydrolase, EC 3.5.2.3
   H2O + S-Dihydroorotate ⇌ H+ + N-Carbamoyl-L-aspartate  (cytosol)

30. P1,P4-Bis(5'-nucleosyl)-tetraphosphate nucleotidohydrolase, EC 3.6.1.17
   H2O + UppppU → UTP + UMP  (cytosol)

31. UTP:ammonia ligase(ADP-forming), EC 6.3.4.2
   ATP + NH3 + UTP ⇌ ADP + Phosphate + CTP + 2 H+  (cytosol)

32. CTP pyrophosphohydrolase, EC 3.6.1.8
   H2O + CTP → PPi + CMP  (cytosol)

33. CTP aminohydrolase, EC 3.5.4.13
   H2O + CTP + H+ → NH3 + UTP  (cytosol)

34. UTP:ammonia ligase(ADP-forming), EC 6.3.4.2
   H2O + ATP + L-Glutamine + UTP → ADP + Phosphate + L-Glutamate + CTP + 2 H+  (cytosol)

35. Uridine triphosphate pyrophosphohydrolase, EC 3.6.1.8, 3.6.1.19
   H2O + UTP → PPi + UMP  (cytosol)

36. Ribonucleotide reductase: UTP, EC 1.17.4.2
   UTP + trdrd → H2O + dUTP + trdox  (cytosol)

37. dUTP nucleotidohydrolase, EC 3.6.1.19, 3.6.1.23
   H2O + dUTP → PPi + dUMP  (cytosol)

38. 5'-nucleotidase (dUMP), EC 3.1.3.5, 3.1.3.5
   H2O + dUMP → Phosphate + H+ + Deoxyuridine  (cytosol)

39. ATP:deoxyuridine 5'-phosphotransferase, EC 2.7.1.21
   ATP + Deoxyuridine → ADP + dUMP  (cytosol)

40. (S)-Dihydroorotate:(acceptor) oxidoreductase, EC 1.3.1.14, 1.3.99.11, 1.3.3.2
   NADH + H+ + Orotate → NAD + S-Dihydroorotate  (cytosol)

41. Orotidine-5'-phosphate:pyrophosphate phosphoribosyltransferase, EC 2.4.2.10
   PRPP + Orotate → PPi + Orotidylic acid  (cytosol)

42. ATP:dTMP phosphotransferase, EC 2.7.4.12, 2.7.4.9
   ATP + dTMP ⇌ ADP + dTDP  (cytosol)

43. 5,6-Dihydrouracil amidohydrolase, EC 3.5.2.2
   H2O + Hydrouracil → H+ + 3-Ureidopropanoate  (cytosol)

44. N-Carbamoyl-beta-alanine amidohydrolase, EC 3.5.1.6
   H2O + 2 H+ + 3-Ureidopropanoate → CO2 + NH3 + beta-Alanine  (cytosol)

45. Deoxycytidine aminohydrolase, EC 3.5.4.14, 3.5.4.5
   H2O + H+ + Deoxycytidine → NH3 + Deoxyuridine  (cytosol)

46. 5,6-Dihydrothymine amidohydrolase, EC 3.5.2.2
   H2O + Dihydrothymine → H+ + 3-Ureidoisobutyrate  (cytosol)

47. 3-Ureidoisobutyrate amidohydrolase, EC 3.5.1.6
   H2O + 2 H+ + 3-Ureidoisobutyrate → CO2 + NH3 + 3-Aminoisobutanoate  (cytosol)

48. 2',3'-Cyclic UMP 3'-nucleotidohydrolase, EC 3.1.4.16
   H2O + 2',3'-Cyclic UMP → 3'-UMP  (cytosol)

49. Uridine 3'-monophosphate phosphohydrolase, EC 3.1.3.6
   H2O + 3'-UMP → Phosphate + H+ + Uridine  (cytosol)

50. 2',3'-Cyclic CMP 3'-nucleotidohydrolase, EC 3.1.4.16
   H2O + 2',3'-Cyclic CMP → 3'-CMP  (cytosol)

51. Cytidine 3'-phosphate phosphohydrolase, EC 3.1.3.6
   H2O + 3'-CMP → Phosphate + H+ + Cytidine  (cytosol)

52. TRDR, EC 1.6.4.5, 1.8.1.9
   NADP + trdrd → NADPH + H+ + trdox  (cytosol)